Terpenoid backbone biosynthesis in Clostridioides difficile 630
Subsystem of OptFlux repository model iMLTC806cdf, a genome-scale metabolic model of Clostridioides difficile 630. It holds 19 reactions.

- coenzyme A + 2 NAD+ + (R)-mevalonate => 2 NADH + 2 H+ + (S)-3-hydroxy-3-methylglutaryl-CoA in the cytosol. (R)-mevalonate:NAD+ oxidoreductase (EC 1.1.1.88), no gene assigned.
- (S)-3-hydroxy-3-methylglutaryl-CoA => acetyl-CoA + acetoacetate in the cytosol. hydroxymethylglutaryl-CoA lyase (EC 4.1.3.4), no gene assigned.
- H+ + NADPH + 1-deoxy-D-xylulose 5-phosphate => NADP+ + 2-C-methyl-D-erythritol-4-phosphate in the cytosol. 1-deoxy-D-xylulose-5-phosphate reductoisomerase (EC 1.1.1.267), no gene assigned.
- CTP + 2-C-methyl-D-erythritol-4-phosphate => diphosphate + 4-(cytidine 5'-diphospho)-2-C-methyl-D-erythritol in the cytosol. 2-C-methyl-D-erythritol 4-phosphate cytidylyltransferase (EC 2.7.7.60), no gene assigned.
- ATP + 4-(cytidine 5'-diphospho)-2-C-methyl-D-erythritol => ADP + 2-phospho-4-(cytidine 5'-diphospho)-2-C-methyl-D-erythritol in the cytosol. 4-(cytidine 5'-diphospho)-2-C-methyl-D-erythritol kinase (EC 2.7.1.148), no gene assigned.
- 2-phospho-4-(cytidine 5'-diphospho)-2-C-methyl-D-erythritol => 2-C-methyl-D-erythritol-2,4-cyclodiphosphate + CMP in the cytosol. 2-C-methyl-D-erythritol 2,4-cyclodiphosphate synthase (EC 4.6.1.12), no gene assigned.
- 2 H+ + 2-C-methyl-D-erythritol-2,4-cyclodiphosphate + 2 reduced ferredoxin => H2O + 1-hydroxy-2-methyl-2-(E)-butenyl 4-diphosphate + 2 oxidized ferredoxin in the cytosol. 2-C-methyl-D-erythritol-2,4-cyclodiphosphate:reduced ferredoxin oxidase (EC 1.17.7.1), no gene assigned.
- H+ + NADPH + 1-hydroxy-2-methyl-2-(E)-butenyl 4-diphosphate => H2O + NADP+ + isopentenyl diphosphate in the cytosol. 4-hydroxy-3-methylbut-2-enyl diphosphate reductase (EC 1.17.1.2), no gene assigned.
- isopentenyl diphosphate + geranyl diphosphate => diphosphate + (2E,6E)-farnesyl diphosphate in the cytosol. geranyltranstransferase (EC 2.5.1.10), no gene assigned.
- 8 isopentenyl diphosphate + (2E,6E)-farnesyl diphosphate => 8 diphosphate + di-trans,octa-cis-undecaprenyl diphosphate in the cytosol. (2E,6E)-farnesyl-diphosphate:isopentenyl-diphosphate cistransferase (EC 2.5.1.31), no gene assigned.
- H2O + di-trans,octa-cis-undecaprenyl diphosphate <=> phosphate + ditrans,octacis-undecaprenyl phosphate in the cytosol. undecaprenyl-diphosphate phosphohydrolase (EC 3.6.1.27), no gene assigned.
- isopentenyl diphosphate + (2E,6E)-farnesyl diphosphate => diphosphate + geranylgeranyl diphosphate in the cytosol. farnesyltranstransferase (EC 2.5.1.29), no gene assigned.
- isopentenyl diphosphate + geranylgeranyl diphosphate => diphosphate + all-trans-pentaprenyl diphosphate in the cytosol. geranylgeranyl-diphosphate:isopentenyl-diphosphate transtransferase (EC 2.5.1.81), no gene assigned.
- isopentenyl diphosphate + all-trans-pentaprenyl diphosphate => diphosphate + all-trans-hexaprenyl diphosphate in the cytosol. trans-pentaprenyltranstransferase (EC 2.5.1.83), no gene assigned.
- isopentenyl diphosphate + dimethylallyl diphosphate => diphosphate + geranyl diphosphate in the cytosol. dimethylallyltranstransferase (EC 2.5.1.1), no gene assigned.
- dimethylallyl diphosphate <=> isopentenyl diphosphate in the cytosol. isopentenyl-diphosphate delta-isomerase (EC 5.3.3.2), no gene assigned.
- H+ + NADPH + 1-hydroxy-2-methyl-2-(E)-butenyl 4-diphosphate => H2O + NADP+ + dimethylallyl diphosphate in the cytosol. dimethylallyl diphosphate:NADP+ oxidoreductase (EC 1.17.1.2), no gene assigned.
- NADH + H+ + 1-hydroxy-2-methyl-2-(E)-butenyl 4-diphosphate => H2O + NAD+ + isopentenyl diphosphate in the cytosol. isopentenyl-diphosphate:NAD+ oxidoreductase (EC 1.17.1.2), no gene assigned.
- NADH + H+ + 1-hydroxy-2-methyl-2-(E)-butenyl 4-diphosphate => H2O + NAD+ + dimethylallyl diphosphate in the cytosol. dimethylallyl diphosphate:NAD+ oxidoreductase (EC 1.17.1.2), no gene assigned.